One subsystem of Lactobacillus sakei subsp. carnosus DSM 15831 (Tjmoutinho/Lactobacillus), a genome-scale metabolic model of Latilactobacillus sakei subsp. carnosus DSM 15831: 5 reactions and 5 genes.
The model file names no subsystems; reactions are grouped by the subsystem or pathway that their identifiers have in BiGG, VMH, KEGG or MetaCyc, so a group may be only a fragment of its pathway.

- H2O + 5-Methylthioadenosine ⇌ Adenine + 5-Methylthio-D-ribose in the cytosol. Methylthioadenosine methylthioribohydrolase (EC 3.2.2.16, 3.2.2.9), encoded by 525363_._3_._peg_._1263 and 525363_._3_._peg_._1263.
- H2O + S-Adenosyl-homocysteine ⇌ Adenine + S-Ribosylhomocysteine in the cytosol. S-Adenosyl-L-homocysteine homocysteinylribohydrolase (EC 3.2.2.9), encoded by 525363_._3_._peg_._1263 and 525363_._3_._peg_._1263.
- H2O + ATP + L-Methionine → Phosphate + PPi + S-Adenosyl-L-methionine + H+ in the cytosol. ATP:L-methionine S-adenosyltransferase (EC 2.5.1.6), encoded by 525363_._3_._peg_._2001.
- NAD + 3-Mercaptolactate ⇌ NADH + H+ + Mercaptopyruvate in the cytosol. 3-Mercaptolactate:NAD+ oxidoreductase (EC 1.1.1.27), encoded by 525363_._3_._peg_._2014 or 525363_._3_._peg_._403.
- H2O + S-Adenosyl-homocysteine ⇌ Homocysteine + Adenosine in the cytosol. S-Adenosyl-L-homocysteine hydrolase (EC 3.3.1.1), encoded by 525363_._3_._peg_._1656.

Genes: 525363_._3_._peg_._1263, 525363_._3_._peg_._2001, 525363_._3_._peg_._2014, 525363_._3_._peg_._403, 525363_._3_._peg_._1656

Subsystem: Cysteine and methionine metabolism